iYL1228 (SophiaSantos/DesignOptimizationMicrobialCommunities): Pentose and Glucuronate Interconversions
Organism: Klebsiella pneumoniae subsp. pneumoniae MGH 78578
6 reactions and 6 genes.

reaction | equation | compartment | EC | gene rule | PMID
MANAO: Mannonate oxidoreductase | Nicotinamide adenine dinucleotide + D-Mannonate <=> H+ + D-Fructuronate + Nicotinamide adenine dinucleotide - reduced | cytoplasm | 1.1.1.57 | KPN_01587 | -
abtt2: D-arabinitol transport in via proton symporter | H+ [extracellular] + D-Arabitol [extracellular] => D-Arabitol [cytoplasm] + H+ [cytoplasm] | several | - | KPN_02541 | -
ABTDG: D-arabitol dehydrogenase | D-Arabitol + Nicotinamide adenine dinucleotide <=> H+ + D-Xylulose + Nicotinamide adenine dinucleotide - reduced | cytoplasm | 1.1.1.11 | KPN_02543 | -
Rbtt2: Ribitol transport in via proton symporter | H+ [extracellular] + Ribitol [extracellular] => H+ [cytoplasm] + Ribitol [cytoplasm] | several | - | KPN_02548 | -
RBTDG: ribitol dehydrogenase | Nicotinamide adenine dinucleotide + Ribitol <=> H+ + D-Ribulose + Nicotinamide adenine dinucleotide - reduced | cytoplasm | 1.1.1.56 | KPN_02546 | -
RBK_D: D-ribulokinase | ATP + D-Ribulose => H+ + D-Ribulose 5-phosphate + ADP | cytoplasm | - | KPN_02547 | -